A KEGG organism pathway
Organism: Stenotrophomonas maltophilia K279a (Prokaryotes > Bacteria > other Gammaproteobacteria > Stenotrophomonas)
The steps and any description are KEGG's general ones. This genome's genes are matched to them by orthology.

## Reactions
- Sulfite => Hydrogen sulfide. Hydrogen sulfide + 3 NADP+ + 3 H2O <=> Sulfite + 3 NADPH + 3 H+ (R00858, EC 1.8.1.2). Catalysed by sulfite reductase (NADPH) flavoprotein alpha-component: Smlt1138, cysJ (Smlt2763), Smlt4221.
- Thiosulfate => Tetrathionate. 2 Thiosulfate + 2 Ferricytochrome c <=> Tetrathionate + 2 Ferrocytochrome c (R00029, EC 1.8.2.2). Catalysed by thiosulfate dehydrogenase: Smlt1757.
- Hydrogen sulfide => L-Cysteine. O-Acetyl-L-serine + Hydrogen sulfide <=> L-Cysteine + Acetate (R00897, EC 2.5.1.47). Catalysed by cysteine synthase: cysK1 (Smlt3794), Smlt4095.

The pathway described above: Sulfur cycle - Stenotrophomonas maltophilia K279a
KEGG pathway sml01320
Class: Pathway map

Sulfur is one of the six most common chemical elements CHNOPS that constitute living organisms. This map shows a biogeochemical cycle of sulfur compounds and how different microorganisms are responsible for chemical transformations under different environments including atmospheric, hydrospheric and lithospheric environments. Details of chemical reactions and responsible enzymes are shown in map00920 for Sulfur metabolism. Here chemical transformations are represented by KEGG modules, including sulfur reduction from elemental sulfur to hydrogen sulfide by sulfur-reducing bacteria and archaea, sulfide oxidation from hydrogen sulfide to elemental sulfur by sulfur-oxidizing phototrophs, sulfur oxidataion from thiosulfate to sulfate by sulfur-oxidizing chemotrophs, dissimilatory sulfate reduction by sulfate-reducing bacteria and archaea, and assimilatory sulfate reduction by both prokaryotes and eukaryotes excluding animals.
